Vitis_vinifera_SEED_model (dengxiao01/model_contorl): heterolactic fermentation
Organism: Vitis vinifera
3 reactions and 1 gene.
The model file names no subsystems; reactions are grouped by the subsystem or pathway that their identifiers have in BiGG, VMH, KEGG or MetaCyc, so a group may be only a fragment of its pathway.

1. rxn11040 (rxn11040_c0), EC 1.1.1.343, 1.1.1.44
   NAD + 6-Phospho-D-gluconate => NADH + CO2 + D-Ribulose5-phosphate  (cytosol_0)
   Genes: GSVIVT01010170001

2. rxn11040 (rxn11040_d0), EC 1.1.1.343, 1.1.1.44
   NAD + 6-Phospho-D-gluconate => NADH + CO2 + D-Ribulose5-phosphate  (stroma_0)
   Genes: GSVIVT01010170001

3. rxn11040 (rxn11040_m0), EC 1.1.1.343, 1.1.1.44
   NAD + 6-Phospho-D-gluconate => NADH + CO2 + D-Ribulose5-phosphate  (mitochondria_0)
   Genes: GSVIVT01010170001